ecModel_batch (SysBioChalmers/EnzymeConstrained_humanModels): Reactions with no subsystem (part 2 of 5)
Organism: Homo sapiens
1927 reactions and 1927 genes.

390. draw_prot_P10398
   67.5849 prot_pool → prot_P10398  (extracellular)
   Genes: ARAF

391. draw_prot_P10515
   68.9962 prot_pool → prot_P10515  (extracellular)
   Genes: DLAT

392. draw_prot_P10586
   212.877 prot_pool → prot_P10586  (extracellular)
   Genes: PTPRF

393. draw_prot_P10599
   11.7373 prot_pool → prot_P10599  (extracellular)
   Genes: TXN

394. draw_prot_P10606
   13.6956 prot_pool → prot_P10606  (extracellular)
   Genes: COX5B

395. draw_prot_P10619
   54.4655 prot_pool → prot_P10619  (extracellular)
   Genes: CTSA

396. draw_prot_P10644
   42.9813 prot_pool → prot_P10644  (extracellular)
   Genes: PRKAR1A

397. draw_prot_P10745
   135.362 prot_pool → prot_P10745  (extracellular)
   Genes: RBP3

398. draw_prot_P10746
   28.6274 prot_pool → prot_P10746  (extracellular)
   Genes: UROS

399. draw_prot_P10768
   31.4624 prot_pool → prot_P10768  (extracellular)
   Genes: ESD

400. draw_prot_P11117
   48.3439 prot_pool → prot_P11117  (extracellular)
   Genes: ACP2

401. draw_prot_P11172
   52.2211 prot_pool → prot_P11172  (extracellular)
   Genes: UMPS

402. draw_prot_P11177
   39.2331 prot_pool → prot_P11177  (extracellular)
   Genes: PDHB

403. draw_prot_P11182
   53.4865 prot_pool → prot_P11182  (extracellular)
   Genes: DBT

404. draw_prot_P11216
   96.6949 prot_pool → prot_P11216  (extracellular)
   Genes: PYGB

405. draw_prot_P11274
   142.818 prot_pool → prot_P11274  (extracellular)
   Genes: BCR

406. draw_prot_P11309
   45.4122 prot_pool → prot_P11309  (extracellular)
   Genes: PIM1

407. draw_prot_P11310
   46.5878 prot_pool → prot_P11310  (extracellular)
   Genes: ACADM

408. draw_prot_P11362
   91.8671 prot_pool → prot_P11362  (extracellular)
   Genes: FGFR1

409. draw_prot_P11413
   59.2561 prot_pool → prot_P11413  (extracellular)
   Genes: G6PD

410. draw_prot_P11498
   129.632 prot_pool → prot_P11498  (extracellular)
   Genes: PC

411. draw_prot_P11586
   101.558 prot_pool → prot_P11586  (extracellular)
   Genes: MTHFD1

412. draw_prot_P11766
   39.7237 prot_pool → prot_P11766  (extracellular)
   Genes: ADH5

413. draw_prot_P11801
   48.0348 prot_pool → prot_P11801  (extracellular)
   Genes: PSKH1

414. draw_prot_P11802
   33.7296 prot_pool → prot_P11802  (extracellular)
   Genes: CDK4

415. draw_prot_P11908
   34.7689 prot_pool → prot_P11908  (extracellular)
   Genes: PRPS2

416. draw_prot_P11926
   51.1477 prot_pool → prot_P11926  (extracellular)
   Genes: ODC1

417. draw_prot_P12074
   12.1547 prot_pool → prot_P12074  (extracellular)
   Genes: COX6A1

418. draw_prot_P12081
   57.4099 prot_pool → prot_P12081  (extracellular)
   Genes: HARS1

419. draw_prot_P12268
   55.8045 prot_pool → prot_P12268  (extracellular)
   Genes: IMPDH2

420. draw_prot_P12277
   42.6439 prot_pool → prot_P12277  (extracellular)
   Genes: CKB

421. draw_prot_P12694
   50.4706 prot_pool → prot_P12694  (extracellular)
   Genes: BCKDHA

422. draw_prot_P12931
   59.8341 prot_pool → prot_P12931  (extracellular)
   Genes: SRC

423. draw_prot_P12955
   54.5477 prot_pool → prot_P12955  (extracellular)
   Genes: PEPD

424. draw_prot_P13073
   19.5765 prot_pool → prot_P13073  (extracellular)
   Genes: COX4I1

425. draw_prot_P13196
   70.5804 prot_pool → prot_P13196  (extracellular)
   Genes: ALAS1

426. draw_prot_P13497
   111.247 prot_pool → prot_P13497  (extracellular)
   Genes: BMP1

427. draw_prot_P13637
   111.747 prot_pool → prot_P13637  (extracellular)
   Genes: ATP1A3

428. draw_prot_P13639
   95.3373 prot_pool → prot_P13639  (extracellular)
   Genes: EEF2

429. draw_prot_P13674
   61.0486 prot_pool → prot_P13674  (extracellular)
   Genes: P4HA1

430. draw_prot_P13716
   36.2947 prot_pool → prot_P13716  (extracellular)
   Genes: ALAD

431. draw_prot_P13804
   35.0792 prot_pool → prot_P13804  (extracellular)
   Genes: ETFA

432. draw_prot_P13807
   83.7847 prot_pool → prot_P13807  (extracellular)
   Genes: GYS1

433. draw_prot_P13861
   45.518 prot_pool → prot_P13861  (extracellular)
   Genes: PRKAR2A

434. draw_prot_P13929
   46.9864 prot_pool → prot_P13929  (extracellular)
   Genes: ENO3

435. draw_prot_P13995
   37.8948 prot_pool → prot_P13995  (extracellular)
   Genes: MTHFD2

436. draw_prot_P14060
   42.2511 prot_pool → prot_P14060  (extracellular)
   Genes: HSD3B1

437. draw_prot_P14314
   59.4248 prot_pool → prot_P14314  (extracellular)
   Genes: PRKCSH

438. draw_prot_P14324
   48.275 prot_pool → prot_P14324  (extracellular)
   Genes: FDPS

439. draw_prot_P14550
   36.5727 prot_pool → prot_P14550  (extracellular)
   Genes: AKR1A1

440. draw_prot_P14618
   57.9364 prot_pool → prot_P14618  (extracellular)
   Genes: PKM

441. draw_prot_P14621
   11.1394 prot_pool → prot_P14621  (extracellular)
   Genes: ACYP2

442. draw_prot_P14854
   10.1923 prot_pool → prot_P14854  (extracellular)
   Genes: COX6B1

443. draw_prot_P14868
   57.1357 prot_pool → prot_P14868  (extracellular)
   Genes: DARS1

444. draw_prot_P14902
   45.3259 prot_pool → prot_P14902  (extracellular)
   Genes: IDO1

445. draw_prot_P14927
   13.5303 prot_pool → prot_P14927  (extracellular)
   Genes: UQCRB

446. draw_prot_P15056
   84.4363 prot_pool → prot_P15056  (extracellular)
   Genes: BRAF

447. draw_prot_P15104
   42.064 prot_pool → prot_P15104  (extracellular)
   Genes: GLUL

448. draw_prot_P15121
   35.853 prot_pool → prot_P15121  (extracellular)
   Genes: AKR1B1

449. draw_prot_P15289
   53.5879 prot_pool → prot_P15289  (extracellular)
   Genes: ARSA

450. draw_prot_P15291
   43.92 prot_pool → prot_P15291  (extracellular)
   Genes: B4GALT1

451. draw_prot_P15313
   56.8326 prot_pool → prot_P15313  (extracellular)
   Genes: ATP6V1B1

452. draw_prot_P15531
   17.1485 prot_pool → prot_P15531  (extracellular)
   Genes: NME1

453. draw_prot_P15559
   30.8673 prot_pool → prot_P15559  (extracellular)
   Genes: NQO1

454. draw_prot_P15586
   62.0815 prot_pool → prot_P15586  (extracellular)
   Genes: GNS

455. draw_prot_P15735
   46.4419 prot_pool → prot_P15735  (extracellular)
   Genes: PHKG2

456. draw_prot_P15848
   59.6868 prot_pool → prot_P15848  (extracellular)
   Genes: ARSB

457. draw_prot_P15907
   46.6041 prot_pool → prot_P15907  (extracellular)
   Genes: ST6GAL1

458. draw_prot_P15954
   7.24541 prot_pool → prot_P15954  (extracellular)
   Genes: COX7C

459. draw_prot_P16152
   30.3746 prot_pool → prot_P16152  (extracellular)
   Genes: CBR1

460. draw_prot_P16219
   44.2969 prot_pool → prot_P16219  (extracellular)
   Genes: ACADS

461. draw_prot_P16278
   76.0742 prot_pool → prot_P16278  (extracellular)
   Genes: GLB1

462. draw_prot_P16298
   59.0237 prot_pool → prot_P16298  (extracellular)
   Genes: PPP3CB

463. draw_prot_P16591
   94.6369 prot_pool → prot_P16591  (extracellular)
   Genes: FER

464. draw_prot_P16615
   114.756 prot_pool → prot_P16615  (extracellular)
   Genes: ATP2A2

465. draw_prot_P16885
   147.868 prot_pool → prot_P16885  (extracellular)
   Genes: ENSG00000197943

466. draw_prot_P16930
   46.374 prot_pool → prot_P16930  (extracellular)
   Genes: FAH

467. draw_prot_P17050
   46.5644 prot_pool → prot_P17050  (extracellular)
   Genes: NAGA

468. draw_prot_P17174
   46.247 prot_pool → prot_P17174  (extracellular)
   Genes: GOT1

469. draw_prot_P17252
   76.7491 prot_pool → prot_P17252  (extracellular)
   Genes: PRKCA

470. draw_prot_P17405
   69.7517 prot_pool → prot_P17405  (extracellular)
   Genes: SMPD1

471. draw_prot_P17568
   16.4019 prot_pool → prot_P17568  (extracellular)
   Genes: NDUFB7

472. draw_prot_P17612
   40.5891 prot_pool → prot_P17612  (extracellular)
   Genes: PRKACA

473. draw_prot_P17706
   48.4728 prot_pool → prot_P17706  (extracellular)
   Genes: PTPN2

474. draw_prot_P17707
   38.3392 prot_pool → prot_P17707  (extracellular)
   Genes: AMD1

475. draw_prot_P17752
   50.9846 prot_pool → prot_P17752  (extracellular)
   Genes: TPH1

476. draw_prot_P17812
   66.6897 prot_pool → prot_P17812  (extracellular)
   Genes: CTPS1

477. draw_prot_P17858
   85.0176 prot_pool → prot_P17858  (extracellular)
   Genes: PFKL

478. draw_prot_P17900
   20.8383 prot_pool → prot_P17900  (extracellular)
   Genes: GM2A

479. draw_prot_P18031
   49.9664 prot_pool → prot_P18031  (extracellular)
   Genes: PTPN1

480. draw_prot_P18405
   29.4583 prot_pool → prot_P18405  (extracellular)
   Genes: SRD5A1

481. draw_prot_P18433
   90.5989 prot_pool → prot_P18433  (extracellular)
   Genes: PTPRA

482. draw_prot_P18669
   28.8037 prot_pool → prot_P18669  (extracellular)
   Genes: PGAM1

483. draw_prot_P18827
   32.4613 prot_pool → prot_P18827  (extracellular)
   Genes: SDC1

484. draw_prot_P18859
   12.5873 prot_pool → prot_P18859  (extracellular)
   Genes: ATP5PF

485. draw_prot_P19174
   148.531 prot_pool → prot_P19174  (extracellular)
   Genes: PLCG1

486. draw_prot_P19367
   102.485 prot_pool → prot_P19367  (extracellular)
   Genes: HK1

487. draw_prot_P19387
   31.4409 prot_pool → prot_P19387  (extracellular)
   Genes: POLR2C

488. draw_prot_P19388
   24.551 prot_pool → prot_P19388  (extracellular)
   Genes: POLR2E

489. draw_prot_P19404
   27.3913 prot_pool → prot_P19404  (extracellular)
   Genes: NDUFV2

490. draw_prot_P19525
   62.0935 prot_pool → prot_P19525  (extracellular)
   Genes: EIF2AK2

491. draw_prot_P19623
   33.8244 prot_pool → prot_P19623  (extracellular)
   Genes: SRM

492. draw_prot_P19784
   41.2128 prot_pool → prot_P19784  (extracellular)
   Genes: CSNK2A2

493. draw_prot_P19961
   57.7091 prot_pool → prot_P19961  (extracellular)
   Genes: AMY2B

494. draw_prot_P19971
   49.9554 prot_pool → prot_P19971  (extracellular)
   Genes: TYMP

495. draw_prot_P20020
   138.754 prot_pool → prot_P20020  (extracellular)
   Genes: ATP2B1

496. draw_prot_P20594
   117.021 prot_pool → prot_P20594  (extracellular)
   Genes: NPR2

497. draw_prot_P20674
   16.762 prot_pool → prot_P20674  (extracellular)
   Genes: COX5A

498. draw_prot_P20839
   55.4053 prot_pool → prot_P20839  (extracellular)
   Genes: IMPDH1

499. draw_prot_P20933
   37.208 prot_pool → prot_P20933  (extracellular)
   Genes: AGA

500. draw_prot_P21127
   92.706 prot_pool → prot_P21127  (extracellular)
   Genes: CDK11B

501. draw_prot_P21266
   26.5593 prot_pool → prot_P21266  (extracellular)
   Genes: GSTM3

502. draw_prot_P21281
   56.5003 prot_pool → prot_P21281  (extracellular)
   Genes: ATP6V1B2

503. draw_prot_P21283
   43.9411 prot_pool → prot_P21283  (extracellular)
   Genes: ATP6V1C1

504. draw_prot_P21397
   59.6809 prot_pool → prot_P21397  (extracellular)
   Genes: MAOA

505. draw_prot_P21399
   98.3979 prot_pool → prot_P21399  (extracellular)
   Genes: ACO1

506. draw_prot_P21549
   43.0097 prot_pool → prot_P21549  (extracellular)
   Genes: AGXT

507. draw_prot_P21589
   63.3671 prot_pool → prot_P21589  (extracellular)
   Genes: NT5E

508. draw_prot_P21673
   20.0238 prot_pool → prot_P21673  (extracellular)
   Genes: SAT1

509. draw_prot_P21675
   212.675 prot_pool → prot_P21675  (extracellular)
   Genes: TAF1

510. draw_prot_P21802
   92.0242 prot_pool → prot_P21802  (extracellular)
   Genes: FGFR2

511. draw_prot_P21860
   148.097 prot_pool → prot_P21860  (extracellular)
   Genes: ERBB3

512. draw_prot_P21912
   31.6295 prot_pool → prot_P21912  (extracellular)
   Genes: SDHB

513. draw_prot_P21953
   43.1221 prot_pool → prot_P21953  (extracellular)
   Genes: BCKDHB

514. draw_prot_P21964
   30.0368 prot_pool → prot_P21964  (extracellular)
   Genes: COMT

515. draw_prot_P22033
   83.1337 prot_pool → prot_P22033  (extracellular)
   Genes: MMUT

516. draw_prot_P22102
   107.766 prot_pool → prot_P22102  (extracellular)
   Genes: GART

517. draw_prot_P22234
   47.0787 prot_pool → prot_P22234  (extracellular)
   Genes: PAICS

518. draw_prot_P22303
   67.7955 prot_pool → prot_P22303  (extracellular)
   Genes: ACHE

519. draw_prot_P22304
   61.8726 prot_pool → prot_P22304  (extracellular)
   Genes: IDS

520. draw_prot_P22307
   58.993 prot_pool → prot_P22307  (extracellular)
   Genes: SCP2

521. draw_prot_P22309
   59.5909 prot_pool → prot_P22309  (extracellular)
   Genes: UGT1A1

522. draw_prot_P22352
   25.552 prot_pool → prot_P22352  (extracellular)
   Genes: GPX3

523. draw_prot_P22392
   17.2978 prot_pool → prot_P22392  (extracellular)
   Genes: NME2

524. draw_prot_P22455
   87.954 prot_pool → prot_P22455  (extracellular)
   Genes: FGFR4

525. draw_prot_P22607
   87.709 prot_pool → prot_P22607  (extracellular)
   Genes: FGFR3

526. draw_prot_P22680
   57.6602 prot_pool → prot_P22680  (extracellular)
   Genes: CYP7A1

527. draw_prot_P22694
   40.6221 prot_pool → prot_P22694  (extracellular)
   Genes: PRKACB

528. draw_prot_P22695
   48.4425 prot_pool → prot_P22695  (extracellular)
   Genes: UQCRC2

529. draw_prot_P22830
   47.8618 prot_pool → prot_P22830  (extracellular)
   Genes: FECH

530. draw_prot_P23219
   68.6857 prot_pool → prot_P23219  (extracellular)
   Genes: PTGS1

531. draw_prot_P23368
   65.443 prot_pool → prot_P23368  (extracellular)
   Genes: ME2

532. draw_prot_P23378
   112.729 prot_pool → prot_P23378  (extracellular)
   Genes: GLDC

533. draw_prot_P23381
   53.1649 prot_pool → prot_P23381  (extracellular)
   Genes: WARS1

534. draw_prot_P23434
   18.8843 prot_pool → prot_P23434  (extracellular)
   Genes: GCSH

535. draw_prot_P23443
   59.139 prot_pool → prot_P23443  (extracellular)
   Genes: RPS6KB1

536. draw_prot_P23458
   133.276 prot_pool → prot_P23458  (extracellular)
   Genes: JAK1

537. draw_prot_P23468
   214.758 prot_pool → prot_P23468  (extracellular)
   Genes: PTPRD

538. draw_prot_P23469
   80.6409 prot_pool → prot_P23469  (extracellular)
   Genes: PTPRE

539. draw_prot_P23470
   162.002 prot_pool → prot_P23470  (extracellular)
   Genes: PTPRG

540. draw_prot_P23526
   47.7156 prot_pool → prot_P23526  (extracellular)
   Genes: AHCY

541. draw_prot_P23634
   137.919 prot_pool → prot_P23634  (extracellular)
   Genes: ATP2B4

542. draw_prot_P23677
   51.0085 prot_pool → prot_P23677  (extracellular)
   Genes: ITPKA

543. draw_prot_P23743
   82.6295 prot_pool → prot_P23743  (extracellular)
   Genes: DGKA

544. draw_prot_P23786
   73.7764 prot_pool → prot_P23786  (extracellular)
   Genes: CPT2

545. draw_prot_P23919
   23.8191 prot_pool → prot_P23919  (extracellular)
   Genes: DTYMK

546. draw_prot_P23921
   90.0691 prot_pool → prot_P23921  (extracellular)
   Genes: RRM1

547. draw_prot_P24311
   9.16041 prot_pool → prot_P24311  (extracellular)
   Genes: COX7B

548. draw_prot_P24539
   28.9083 prot_pool → prot_P24539  (extracellular)
   Genes: ATP5PB

549. draw_prot_P24666
   18.0423 prot_pool → prot_P24666  (extracellular)
   Genes: ACP1

550. draw_prot_P24752
   45.1992 prot_pool → prot_P24752  (extracellular)
   Genes: ACAT1

551. draw_prot_P24928
   217.175 prot_pool → prot_P24928  (extracellular)
   Genes: ENSG00000181222

552. draw_prot_P24941
   33.9292 prot_pool → prot_P24941  (extracellular)
   Genes: CDK2

553. draw_prot_P25325
   33.1782 prot_pool → prot_P25325  (extracellular)
   Genes: MPST

554. draw_prot_P25445
   37.7317 prot_pool → prot_P25445  (extracellular)
   Genes: FAS

555. draw_prot_P25705
   59.7502 prot_pool → prot_P25705  (extracellular)
   Genes: ATP5F1A

556. draw_prot_P26045
   103.989 prot_pool → prot_P26045  (extracellular)
   Genes: PTPN3

557. draw_prot_P26358
   183.164 prot_pool → prot_P26358  (extracellular)
   Genes: DNMT1

558. draw_prot_P26440
   46.319 prot_pool → prot_P26440  (extracellular)
   Genes: IVD

559. draw_prot_P26572
   50.878 prot_pool → prot_P26572  (extracellular)
   Genes: MGAT1

560. draw_prot_P26639
   83.4341 prot_pool → prot_P26639  (extracellular)
   Genes: TARS1

561. draw_prot_P26640
   140.475 prot_pool → prot_P26640  (extracellular)
   Genes: VARS1

562. draw_prot_P27037
   57.847 prot_pool → prot_P27037  (extracellular)
   Genes: ACVR2A

563. draw_prot_P27144
   25.2678 prot_pool → prot_P27144  (extracellular)
   Genes: AK4

564. draw_prot_P27361
   43.1352 prot_pool → prot_P27361  (extracellular)
   Genes: MAPK3

565. draw_prot_P27448
   84.4879 prot_pool → prot_P27448  (extracellular)
   Genes: MARK3

566. draw_prot_P27449
   15.7357 prot_pool → prot_P27449  (extracellular)
   Genes: ATP6V0C

567. draw_prot_P27544
   39.5358 prot_pool → prot_P27544  (extracellular)
   Genes: CERS1

568. draw_prot_P27707
   30.5182 prot_pool → prot_P27707  (extracellular)
   Genes: DCK

569. draw_prot_P27708
   242.982 prot_pool → prot_P27708  (extracellular)
   Genes: CAD

570. draw_prot_P27815
   98.1426 prot_pool → prot_P27815  (extracellular)
   Genes: PDE4A

571. draw_prot_P27986
   83.5975 prot_pool → prot_P27986  (extracellular)
   Genes: PIK3R1

572. draw_prot_P28330
   47.6551 prot_pool → prot_P28330  (extracellular)
   Genes: ACADL

573. draw_prot_P28331
   79.4669 prot_pool → prot_P28331  (extracellular)
   Genes: NDUFS1

574. draw_prot_P28332
   39.0882 prot_pool → prot_P28332  (extracellular)
   Genes: ADH6

575. draw_prot_P28340
   123.63 prot_pool → prot_P28340  (extracellular)
   Genes: POLD1

576. draw_prot_P28482
   41.3894 prot_pool → prot_P28482  (extracellular)
   Genes: MAPK1

577. draw_prot_P28562
   39.2976 prot_pool → prot_P28562  (extracellular)
   Genes: DUSP1

578. draw_prot_P28827
   163.681 prot_pool → prot_P28827  (extracellular)
   Genes: PTPRM

579. draw_prot_P28838
   56.1658 prot_pool → prot_P28838  (extracellular)
   Genes: LAP3

580. draw_prot_P29074
   105.91 prot_pool → prot_P29074  (extracellular)
   Genes: PTPN4

581. draw_prot_P29218
   30.1885 prot_pool → prot_P29218  (extracellular)
   Genes: IMPA1

582. draw_prot_P29317
   108.265 prot_pool → prot_P29317  (extracellular)
   Genes: EPHA2

583. draw_prot_P29323
   117.492 prot_pool → prot_P29323  (extracellular)
   Genes: EPHB2

584. draw_prot_P29350
   67.5603 prot_pool → prot_P29350  (extracellular)
   Genes: PTPN6

585. draw_prot_P29401
   67.8771 prot_pool → prot_P29401  (extracellular)
   Genes: TKT

586. draw_prot_P29597
   133.649 prot_pool → prot_P29597  (extracellular)
   Genes: TYK2

587. draw_prot_P30038
   61.7189 prot_pool → prot_P30038  (extracellular)
   Genes: ALDH4A1

588. draw_prot_P30041
   25.0347 prot_pool → prot_P30041  (extracellular)
   Genes: PRDX6

589. draw_prot_P30043
   22.1192 prot_pool → prot_P30043  (extracellular)
   Genes: BLVRB

590. draw_prot_P30044
   22.0862 prot_pool → prot_P30044  (extracellular)
   Genes: PRDX5

591. draw_prot_P30048
   27.6924 prot_pool → prot_P30048  (extracellular)
   Genes: PRDX3

592. draw_prot_P30049
   17.4898 prot_pool → prot_P30049  (extracellular)
   Genes: ATP5F1D

593. draw_prot_P30084
   31.3871 prot_pool → prot_P30084  (extracellular)
   Genes: ECHS1

594. draw_prot_P30085
   22.2221 prot_pool → prot_P30085  (extracellular)
   Genes: CMPK1

595. draw_prot_P30153
   65.3081 prot_pool → prot_P30153  (extracellular)
   Genes: PPP2R1A

596. draw_prot_P30154
   66.213 prot_pool → prot_P30154  (extracellular)
   Genes: PPP2R1B

597. draw_prot_P30291
   71.597 prot_pool → prot_P30291  (extracellular)
   Genes: WEE1

598. draw_prot_P30304
   59.0863 prot_pool → prot_P30304  (extracellular)
   Genes: CDC25A

599. draw_prot_P30305
   64.9872 prot_pool → prot_P30305  (extracellular)
   Genes: CDC25B

600. draw_prot_P30307
   53.3642 prot_pool → prot_P30307  (extracellular)
   Genes: CDC25C

601. draw_prot_P30519
   36.0324 prot_pool → prot_P30519  (extracellular)
   Genes: HMOX2

602. draw_prot_P30520
   50.0967 prot_pool → prot_P30520  (extracellular)
   Genes: ADSS2

603. draw_prot_P30530
   98.3351 prot_pool → prot_P30530  (extracellular)
   Genes: AXL

604. draw_prot_P30566
   54.8889 prot_pool → prot_P30566  (extracellular)
   Genes: ADSL

605. draw_prot_P30793
   27.9029 prot_pool → prot_P30793  (extracellular)
   Genes: GCH1

606. draw_prot_P30837
   57.2056 prot_pool → prot_P30837  (extracellular)
   Genes: ALDH1B1

607. draw_prot_P30876
   133.895 prot_pool → prot_P30876  (extracellular)
   Genes: POLR2B

608. draw_prot_P31040
   72.6908 prot_pool → prot_P31040  (extracellular)
   Genes: SDHA

609. draw_prot_P31153
   43.6602 prot_pool → prot_P31153  (extracellular)
   Genes: MAT2A

610. draw_prot_P31213
   28.3931 prot_pool → prot_P31213  (extracellular)
   Genes: SRD5A2

611. draw_prot_P31321
   43.0725 prot_pool → prot_P31321  (extracellular)
   Genes: PRKAR1B

612. draw_prot_P31350
   44.8772 prot_pool → prot_P31350  (extracellular)
   Genes: RRM2

613. draw_prot_P31512
   63.3419 prot_pool → prot_P31512  (extracellular)
   Genes: FMO4

614. draw_prot_P31749
   55.6857 prot_pool → prot_P31749  (extracellular)
   Genes: AKT1

615. draw_prot_P31751
   55.7682 prot_pool → prot_P31751  (extracellular)
   Genes: AKT2

616. draw_prot_P31930
   52.6454 prot_pool → prot_P31930  (extracellular)
   Genes: UQCRC1

617. draw_prot_P31937
   35.3287 prot_pool → prot_P31937  (extracellular)
   Genes: HIBADH

618. draw_prot_P31939
   64.6153 prot_pool → prot_P31939  (extracellular)
   Genes: ATIC

619. draw_prot_P32019
   112.851 prot_pool → prot_P32019  (extracellular)
   Genes: INPP5B

620. draw_prot_P32119
   21.8916 prot_pool → prot_P32119  (extracellular)
   Genes: PRDX2

621. draw_prot_P32189
   61.244 prot_pool → prot_P32189  (extracellular)
   Genes: GK

622. draw_prot_P32320
   16.1845 prot_pool → prot_P32320  (extracellular)
   Genes: CDA

623. draw_prot_P32321
   20.0158 prot_pool → prot_P32321  (extracellular)
   Genes: DCTD

624. draw_prot_P32322
   33.3605 prot_pool → prot_P32322  (extracellular)
   Genes: PYCR1

625. draw_prot_P32754
   44.9338 prot_pool → prot_P32754  (extracellular)
   Genes: HPD

626. draw_prot_P32929
   44.5076 prot_pool → prot_P32929  (extracellular)
   Genes: CTH

627. draw_prot_P33121
   77.9426 prot_pool → prot_P33121  (extracellular)
   Genes: ACSL1

628. draw_prot_P33316
   26.5631 prot_pool → prot_P33316  (extracellular)
   Genes: DUT

629. draw_prot_P33908
   72.9678 prot_pool → prot_P33908  (extracellular)
   Genes: MAN1A1

630. draw_prot_P33981
   97.0714 prot_pool → prot_P33981  (extracellular)
   Genes: TTK

631. draw_prot_P34059
   58.0256 prot_pool → prot_P34059  (extracellular)
   Genes: GALNS

632. draw_prot_P34896
   53.0821 prot_pool → prot_P34896  (extracellular)
   Genes: SHMT1

633. draw_prot_P34897
   55.9926 prot_pool → prot_P34897  (extracellular)
   Genes: SHMT2

634. draw_prot_P34913
   62.6153 prot_pool → prot_P34913  (extracellular)
   Genes: EPHX2

635. draw_prot_P34925
   67.5067 prot_pool → prot_P34925  (extracellular)
   Genes: RYK

636. draw_prot_P34949
   46.6555 prot_pool → prot_P34949  (extracellular)
   Genes: MPI

637. draw_prot_P35269
   58.2398 prot_pool → prot_P35269  (extracellular)
   Genes: GTF2F1

638. draw_prot_P35270
   28.0483 prot_pool → prot_P35270  (extracellular)
   Genes: SPR

639. draw_prot_P35475
   72.6695 prot_pool → prot_P35475  (extracellular)
   Genes: IDUA

640. draw_prot_P35520
   60.586 prot_pool → prot_P35520  (extracellular)
   Genes: CBS

641. draw_prot_P35573
   174.762 prot_pool → prot_P35573  (extracellular)
   Genes: AGL

642. draw_prot_P35590
   125.089 prot_pool → prot_P35590  (extracellular)
   Genes: TIE1

643. draw_prot_P35610
   64.7338 prot_pool → prot_P35610  (extracellular)
   Genes: SOAT1

644. draw_prot_P35658
   213.618 prot_pool → prot_P35658  (extracellular)
   Genes: NUP214

645. draw_prot_P35790
   52.2486 prot_pool → prot_P35790  (extracellular)
   Genes: CHKA

646. draw_prot_P35813
   42.4473 prot_pool → prot_P35813  (extracellular)
   Genes: PPM1A

647. draw_prot_P35913
   98.3347 prot_pool → prot_P35913  (extracellular)
   Genes: PDE6B

648. draw_prot_P35914
   34.3598 prot_pool → prot_P35914  (extracellular)
   Genes: HMGCL

649. draw_prot_P36269
   62.2608 prot_pool → prot_P36269  (extracellular)
   Genes: GGT5

650. draw_prot_P36507
   44.4238 prot_pool → prot_P36507  (extracellular)
   Genes: MAP2K2

651. draw_prot_P36537
   60.7733 prot_pool → prot_P36537  (extracellular)
   Genes: UGT2B10

652. draw_prot_P36542
   32.9958 prot_pool → prot_P36542  (extracellular)
   Genes: ATP5F1C

653. draw_prot_P36543
   26.1451 prot_pool → prot_P36543  (extracellular)
   Genes: ATP6V1E1

654. draw_prot_P36551
   50.1515 prot_pool → prot_P36551  (extracellular)
   Genes: CPOX

655. draw_prot_P36871
   61.4485 prot_pool → prot_P36871  (extracellular)
   Genes: PGM1

656. draw_prot_P36873
   36.9834 prot_pool → prot_P36873  (extracellular)
   Genes: PPP1CC

657. draw_prot_P36894
   60.197 prot_pool → prot_P36894  (extracellular)
   Genes: BMPR1A

658. draw_prot_P36896
   56.8061 prot_pool → prot_P36896  (extracellular)
   Genes: ACVR1B

659. draw_prot_P36897
   55.9593 prot_pool → prot_P36897  (extracellular)
   Genes: TGFBR1

660. draw_prot_P36954
   14.5231 prot_pool → prot_P36954  (extracellular)
   Genes: POLR2I

661. draw_prot_P36956
   121.675 prot_pool → prot_P36956  (extracellular)
   Genes: SREBF1

662. draw_prot_P36957
   48.755 prot_pool → prot_P36957  (extracellular)
   Genes: DLST

663. draw_prot_P36959
   37.4184 prot_pool → prot_P36959  (extracellular)
   Genes: GMPR

664. draw_prot_P36969
   22.1745 prot_pool → prot_P36969  (extracellular)
   Genes: GPX4

665. draw_prot_P37173
   64.5671 prot_pool → prot_P37173  (extracellular)
   Genes: TGFBR2

666. draw_prot_P37198
   53.2543 prot_pool → prot_P37198  (extracellular)
   Genes: NUP62

667. draw_prot_P37268
   48.1149 prot_pool → prot_P37268  (extracellular)
   Genes: FDFT1

668. draw_prot_P37287
   54.1261 prot_pool → prot_P37287  (extracellular)
   Genes: PIGA

669. draw_prot_P37837
   37.5398 prot_pool → prot_P37837  (extracellular)
   Genes: TALDO1

670. draw_prot_P38117
   27.8433 prot_pool → prot_P38117  (extracellular)
   Genes: ETFB

671. draw_prot_P38571
   45.4185 prot_pool → prot_P38571  (extracellular)
   Genes: LIPA

672. draw_prot_P38606
   68.3035 prot_pool → prot_P38606  (extracellular)
   Genes: ATP6V1A

673. draw_prot_P39656
   50.8003 prot_pool → prot_P39656  (extracellular)
   Genes: DDOST

674. draw_prot_P40261
   29.5737 prot_pool → prot_P40261  (extracellular)
   Genes: NNMT

675. draw_prot_P40925
   36.4258 prot_pool → prot_P40925  (extracellular)
   Genes: MDH1

676. draw_prot_P40926
   35.5029 prot_pool → prot_P40926  (extracellular)
   Genes: MDH2

677. draw_prot_P40937
   38.4962 prot_pool → prot_P40937  (extracellular)
   Genes: RFC5

678. draw_prot_P40939
   82.9988 prot_pool → prot_P40939  (extracellular)
   Genes: HADHA

679. draw_prot_P41227
   26.4583 prot_pool → prot_P41227  (extracellular)
   Genes: NAA10

680. draw_prot_P41236
   23.015 prot_pool → prot_P41236  (extracellular)
   Genes: PPP1R2

681. draw_prot_P41240
   50.7038 prot_pool → prot_P41240  (extracellular)
   Genes: CSK

682. draw_prot_P41247
   27.9802 prot_pool → prot_P41247  (extracellular)
   Genes: PNPLA4

683. draw_prot_P41250
   83.1648 prot_pool → prot_P41250  (extracellular)
   Genes: GARS1

684. draw_prot_P41252
   144.496 prot_pool → prot_P41252  (extracellular)
   Genes: IARS1

685. draw_prot_P41279
   52.9242 prot_pool → prot_P41279  (extracellular)
   Genes: MAP3K8

686. draw_prot_P41743
   68.2618 prot_pool → prot_P41743  (extracellular)
   Genes: PRKCI

687. draw_prot_P42126
   32.8158 prot_pool → prot_P42126  (extracellular)
   Genes: ECI1

688. draw_prot_P42285
   117.804 prot_pool → prot_P42285  (extracellular)
   Genes: MTREX

689. draw_prot_P42330
   36.8529 prot_pool → prot_P42330  (extracellular)
   Genes: AKR1C3

690. draw_prot_P42336
   124.283 prot_pool → prot_P42336  (extracellular)
   Genes: PIK3CA

691. draw_prot_P42338
   122.761 prot_pool → prot_P42338  (extracellular)
   Genes: PIK3CB

692. draw_prot_P42356
   236.829 prot_pool → prot_P42356  (extracellular)
   Genes: PI4KA

693. draw_prot_P42679
   56.4685 prot_pool → prot_P42679  (extracellular)
   Genes: MATK

694. draw_prot_P42684
   128.342 prot_pool → prot_P42684  (extracellular)
   Genes: ABL2

695. draw_prot_P42765
   41.9238 prot_pool → prot_P42765  (extracellular)
   Genes: ACAA2

696. draw_prot_P42898
   74.5958 prot_pool → prot_P42898  (extracellular)
   Genes: MTHFR

697. draw_prot_P43034
   46.6375 prot_pool → prot_P43034  (extracellular)
   Genes: PAFAH1B1

698. draw_prot_P43155
   70.8571 prot_pool → prot_P43155  (extracellular)
   Genes: CRAT

699. draw_prot_P43234
   35.9573 prot_pool → prot_P43234  (extracellular)
   Genes: CTSO

700. draw_prot_P43235
   36.9656 prot_pool → prot_P43235  (extracellular)
   Genes: CTSK

701. draw_prot_P43251
   61.1323 prot_pool → prot_P43251  (extracellular)
   Genes: BTD

702. draw_prot_P43304
   80.852 prot_pool → prot_P43304  (extracellular)
   Genes: GPD2

703. draw_prot_P43353
   51.8393 prot_pool → prot_P43353  (extracellular)
   Genes: ALDH3B1

704. draw_prot_P43378
   68.0193 prot_pool → prot_P43378  (extracellular)
   Genes: PTPN9

705. draw_prot_P43490
   55.5203 prot_pool → prot_P43490  (extracellular)
   Genes: NAMPT

706. draw_prot_P45954
   47.4849 prot_pool → prot_P45954  (extracellular)
   Genes: ACADSB

707. draw_prot_P45983
   48.2952 prot_pool → prot_P45983  (extracellular)
   Genes: MAPK8

708. draw_prot_P45984
   48.1387 prot_pool → prot_P45984  (extracellular)
   Genes: MAPK9

709. draw_prot_P45985
   44.2874 prot_pool → prot_P45985  (extracellular)
   Genes: MAP2K4

710. draw_prot_P46019
   138.407 prot_pool → prot_P46019  (extracellular)
   Genes: PHKA2

711. draw_prot_P46734
   39.3181 prot_pool → prot_P46734  (extracellular)
   Genes: MAP2K3

712. draw_prot_P46926
   32.6681 prot_pool → prot_P46926  (extracellular)
   Genes: GNPDA1

713. draw_prot_P46976
   39.3834 prot_pool → prot_P46976  (extracellular)
   Genes: GYG1

714. draw_prot_P46977
   80.5288 prot_pool → prot_P46977  (extracellular)
   Genes: STT3A

715. draw_prot_P47895
   56.1078 prot_pool → prot_P47895  (extracellular)
   Genes: ALDH1A3

716. draw_prot_P47897
   87.7978 prot_pool → prot_P47897  (extracellular)
   Genes: QARS1

717. draw_prot_P47985
   29.6678 prot_pool → prot_P47985  (extracellular)
   Genes: UQCRFS1

718. draw_prot_P47989
   146.423 prot_pool → prot_P47989  (extracellular)
   Genes: XDH

719. draw_prot_P48047
   23.2771 prot_pool → prot_P48047  (extracellular)
   Genes: ATP5PO

720. draw_prot_P48060
   30.3656 prot_pool → prot_P48060  (extracellular)
   Genes: GLIPR1

721. draw_prot_P48200
   105.043 prot_pool → prot_P48200  (extracellular)
   Genes: IREB2

722. draw_prot_P48201
   14.693 prot_pool → prot_P48201  (extracellular)
   Genes: ATP5MC3

723. draw_prot_P48426
   46.2241 prot_pool → prot_P48426  (extracellular)
   Genes: PIP4K2A

724. draw_prot_P48449
   83.308 prot_pool → prot_P48449  (extracellular)
   Genes: LSS

725. draw_prot_P48454
   58.1288 prot_pool → prot_P48454  (extracellular)
   Genes: PPP3CC

726. draw_prot_P48506
   72.7651 prot_pool → prot_P48506  (extracellular)
   Genes: GCLC

727. draw_prot_P48507
   30.7268 prot_pool → prot_P48507  (extracellular)
   Genes: GCLM

728. draw_prot_P48637
   52.3844 prot_pool → prot_P48637  (extracellular)
   Genes: GSS

729. draw_prot_P48651
   55.527 prot_pool → prot_P48651  (extracellular)
   Genes: PTDSS1

730. draw_prot_P48728
   43.9457 prot_pool → prot_P48728  (extracellular)
   Genes: AMT

731. draw_prot_P48729
   38.9144 prot_pool → prot_P48729  (extracellular)
   Genes: CSNK1A1

732. draw_prot_P48730
   47.3297 prot_pool → prot_P48730  (extracellular)
   Genes: CSNK1D

733. draw_prot_P48735
   50.9088 prot_pool → prot_P48735  (extracellular)
   Genes: IDH2

734. draw_prot_P49005
   51.289 prot_pool → prot_P49005  (extracellular)
   Genes: POLD2

735. draw_prot_P49137
   45.5675 prot_pool → prot_P49137  (extracellular)
   Genes: MAPKAPK2

736. draw_prot_P49189
   53.8013 prot_pool → prot_P49189  (extracellular)
   Genes: ALDH9A1

737. draw_prot_P49247
   33.2687 prot_pool → prot_P49247  (extracellular)
   Genes: RPIA

738. draw_prot_P49327
   273.425 prot_pool → prot_P49327  (extracellular)
   Genes: FASN

739. draw_prot_P49336
   53.2833 prot_pool → prot_P49336  (extracellular)
   Genes: CDK8

740. draw_prot_P49354
   44.4082 prot_pool → prot_P49354  (extracellular)
   Genes: FNTA

741. draw_prot_P49356
   48.7732 prot_pool → prot_P49356  (extracellular)
   Genes: FNTB

742. draw_prot_P49366
   40.9702 prot_pool → prot_P49366  (extracellular)
   Genes: DHPS

743. draw_prot_P49411
   49.541 prot_pool → prot_P49411  (extracellular)
   Genes: TUFM

744. draw_prot_P49419
   58.4865 prot_pool → prot_P49419  (extracellular)
   Genes: ALDH7A1

745. draw_prot_P49441
   43.9975 prot_pool → prot_P49441  (extracellular)
   Genes: INPP1

746. draw_prot_P49585
   41.7306 prot_pool → prot_P49585  (extracellular)
   Genes: PCYT1A

747. draw_prot_P49588
   106.809 prot_pool → prot_P49588  (extracellular)
   Genes: AARS1

748. draw_prot_P49589
   85.4724 prot_pool → prot_P49589  (extracellular)
   Genes: CARS1

749. draw_prot_P49591
   58.7766 prot_pool → prot_P49591  (extracellular)
   Genes: SARS1

750. draw_prot_P49593
   49.8305 prot_pool → prot_P49593  (extracellular)
   Genes: PPM1F

751. draw_prot_P49619
   89.1232 prot_pool → prot_P49619  (extracellular)
   Genes: DGKG

752. draw_prot_P49641
   130.538 prot_pool → prot_P49641  (extracellular)
   Genes: MAN2A2

753. draw_prot_P49674
   47.3147 prot_pool → prot_P49674  (extracellular)
   Genes: CSNK1E

754. draw_prot_P49748
   70.3895 prot_pool → prot_P49748  (extracellular)
   Genes: ACADVL

755. draw_prot_P49753
   53.2181 prot_pool → prot_P49753  (extracellular)
   Genes: ACOT2

756. draw_prot_P49759
   57.2901 prot_pool → prot_P49759  (extracellular)
   Genes: CLK1

757. draw_prot_P49760
   60.0897 prot_pool → prot_P49760  (extracellular)
   Genes: CLK2

758. draw_prot_P49761
   73.5145 prot_pool → prot_P49761  (extracellular)
   Genes: CLK3

759. draw_prot_P49790
   153.937 prot_pool → prot_P49790  (extracellular)
   Genes: NUP153

760. draw_prot_P49792
   358.195 prot_pool → prot_P49792  (extracellular)
   Genes: RANBP2

761. draw_prot_P49821
   50.8166 prot_pool → prot_P49821  (extracellular)
   Genes: NDUFV1

762. draw_prot_P49842
   40.9157 prot_pool → prot_P49842  (extracellular)
   Genes: WHR1

763. draw_prot_P49888
   35.1259 prot_pool → prot_P49888  (extracellular)
   Genes: SULT1E1

764. draw_prot_P49902
   64.9691 prot_pool → prot_P49902  (extracellular)
   Genes: NT5C2

765. draw_prot_P49914
   23.2555 prot_pool → prot_P49914  (extracellular)
   Genes: MTHFS

766. draw_prot_P49915
   76.7146 prot_pool → prot_P49915  (extracellular)
   Genes: GMPS

767. draw_prot_P49961
   57.9637 prot_pool → prot_P49961  (extracellular)
   Genes: ENTPD1

768. draw_prot_P50053
   32.5227 prot_pool → prot_P50053  (extracellular)
   Genes: KHK

769. draw_prot_P50135
   33.2947 prot_pool → prot_P50135  (extracellular)
   Genes: HNMT

770. draw_prot_P50213
   39.5914 prot_pool → prot_P50213  (extracellular)
   Genes: IDH3A

771. draw_prot_P50225
   34.165 prot_pool → prot_P50225  (extracellular)
   Genes: SULT1A1

772. draw_prot_P50226
   34.3094 prot_pool → prot_P50226  (extracellular)
   Genes: SULT1A2

773. draw_prot_P50336
   50.7651 prot_pool → prot_P50336  (extracellular)
   Genes: PPOX

774. draw_prot_P50416
   88.3669 prot_pool → prot_P50416  (extracellular)
   Genes: CPT1A

775. draw_prot_P50440
   48.455 prot_pool → prot_P50440  (extracellular)
   Genes: GATM

776. draw_prot_P50570
   98.0637 prot_pool → prot_P50570  (extracellular)
   Genes: DNM2

777. draw_prot_P50613
   39.0381 prot_pool → prot_P50613  (extracellular)
   Genes: CDK7

778. draw_prot_P50747
   80.7593 prot_pool → prot_P50747  (extracellular)
   Genes: HLCS